pyruvate fermentation to isobutanol (engineered) in an organism or community that the file does not name
Subsystem of MGYG000315127.gff (ParkinsonLab/ChickenGIT_modeling), a genome-scale metabolic model of an organism or community that the file does not name. It holds 17 reactions and 1 gene.

- NAD + Ethanol <-> H+ + NADH + Acetaldehyde in the cytosol. Ethanol:NAD+ oxidoreductase (EC 1.1.1.1), encoded by MGYG000315127_13_34550_35692.
- NAD + Glycerol <-> H+ + NADH + D-Glyceraldehyde in the cytosol. Glycerol:NAD+ oxidoreductase (EC 1.1.1.1), encoded by MGYG000315127_13_34550_35692.
- NAD + Retinol <-> H+ + NADH + Retinal in the cytosol. Retinol:NAD+ oxidoreductase (EC 1.1.1.1), encoded by MGYG000315127_13_34550_35692.
- H+ + NADH + Propanal <-> NAD + Optal in the cytosol. Propane-1,3-diol:NAD+ 1-oxidoreductase (EC 1.1.1.202), encoded by MGYG000315127_13_34550_35692.
- NAD + 2-phenylethanol <-> H+ + NADH + alpha-Tolualdehyde in the cytosol. Phenylethylalcohol:NAD+ oxidoreductase (EC 1.1.1.1), encoded by MGYG000315127_13_34550_35692.
- NAD + Tyrosol <-> H+ + NADH + 4-Hydroxyphenylacetaldehyde in the cytosol. 4-Hydroxyphenylethanol:NAD+ oxidoreductase (EC 1.1.1.1), encoded by MGYG000315127_13_34550_35692.
- NAD + 5beta-Cholestane-3alpha,7alpha,26-triol <-> H+ + NADH + 3alpha,7alpha-Dihydroxy-5beta-cholestan-26-al in the cytosol. rxn03282 (EC 1.1.1.1), encoded by MGYG000315127_13_34550_35692.
- NAD + 3,4-Dihydroxyphenylethyleneglycol <-> H+ + NADH + 3,4-Dihydroxymandelaldehyde in the cytosol. 3,4-Dihydroxyphenylethyleneglycol:NAD+ oxidoreductase (EC 1.1.1.1), encoded by MGYG000315127_13_34550_35692.
- NAD + Isoamyl alcohol <-> H+ + NADH + 3-Methylbutanal in the cytosol. 3-Methylbutanol:NAD(P) oxidoreductase (EC 1.1.1.1), encoded by MGYG000315127_13_34550_35692.
- NAD + 1-Naphthalenemethanol <-> H+ + NADH + 1-Naphthaldehyde in the cytosol. 1-hydroxymethylnaphthalene:NAD+ oxidoreductase (EC 1.1.1.1), encoded by MGYG000315127_13_34550_35692.
- NAD + (2-Naphthyl)methanol <-> H+ + NADH + 2-Naphthaldehyde in the cytosol. (2-naphthyl)methanol:NAD+ oxidoreductase (EC 1.1.1.1), encoded by MGYG000315127_13_34550_35692.
- H+ + NADH + Chloral hydrate -> H2O + NAD + Trichloroethanol in the cytosol. Trichloroethanol:NAD+ oxidoreductase (EC 1.1.1.1), encoded by MGYG000315127_13_34550_35692.
- H+ + NADH + Aldophosphamide <-> NAD + Alcophosphamide in the cytosol. alcophosphamide:NAD+ oxidoreductase (EC 1.1.1.1), encoded by MGYG000315127_13_34550_35692.
- NAD + 2-Phenyl-1,3-propanediol monocarbamate <-> H+ + NADH + 3-Carbamoyl-2-phenylpropionaldehyde in the cytosol. 2-phenyl-1,3-propanediol monocarbamate:NAD+ oxidoreductase (EC 1.1.1.1), encoded by MGYG000315127_13_34550_35692.
- NAD + 4-Hydroxy-5-phenyltetrahydro-1,3-oxazin-2-one <-> H+ + NADH + 5-Phenyl-1,3-oxazinane-2,4-dione in the cytosol. 4-hydroxy-5-phenyltetrahydro-1,3-oxazin-2-one:NAD+ oxidoreductase (EC 1.1.1.1), encoded by MGYG000315127_13_34550_35692.
- NAD + trans-3-Chloro-2-propene-1-ol <-> H+ + NADH + 3-Chloroallyl aldehyde in the cytosol. trans-3-Chloro-2-propene-1-ol:NAD+ oxidoreductase (EC 1.1.1.1), encoded by MGYG000315127_13_34550_35692.
- NAD + cis-3-Chloro-2-propene-1-ol <-> H+ + NADH + cis-3-Chloroallyl aldehyde in the cytosol. cis-3-Chloro-2-propene-1-ol:NAD+ oxidoreductase (EC 1.1.1.1), encoded by MGYG000315127_13_34550_35692.